Starch and sucrose metabolism in Lachnospiraceae bacterium 1 4 56FAA
Subsystem of AGORA2 Lachnospiraceae bacterium 1 4 56FAA, a genome-scale metabolic model of Lachnospiraceae bacterium 1 4 56FAA, version 2.01. It holds 11 reactions and 19 genes.
Reactions are grouped by the subsystem they have in other AGORA2 strains.

- Maltose + maltotriose => D-glucose + Maltotetraose in the cytoplasm. Amylomaltase (maltotriose) (EC 2.4.1.25), encoded by HMPREF0988_RS11860. MetaNetX MNXR94163.
- Water + alpha-Methyl-D-glucoside <=> D-glucose + methanol in the cytoplasm. beta-glucosidase (methyl-alpha-D-glucoside) (EC 3.2.1.21), encoded by HMPREF0988_RS01785 or HMPREF0988_RS10470 or HMPREF0988_RS05920 or HMPREF0988_RS13390 or HMPREF0988_RS08970 or HMPREF0988_RS10635 or HMPREF0988_RS14660 or HMPREF0988_RS05925 or HMPREF0988_RS03820 or HMPREF0988_RS13385 or HMPREF0988_RS05880 or HMPREF0988_RS13275. MetaNetX MNXR94312.
- Water + beta-Methylglucoside <=> D-glucose + methanol in the cytoplasm. beta-glucosidase (EC 3.2.1.21), encoded by HMPREF0988_RS05920 or HMPREF0988_RS10470 or HMPREF0988_RS01785 or HMPREF0988_RS05925 or HMPREF0988_RS14660 or HMPREF0988_RS03820 or HMPREF0988_RS08970 or HMPREF0988_RS10635 or HMPREF0988_RS13390 or HMPREF0988_RS13275 or HMPREF0988_RS05880 or HMPREF0988_RS13385. MetaNetX MNXR94313.
- Maltose + Maltotetraose => D-glucose + maltopentaose in the cytoplasm. Amylomaltase (maltotetraose) (EC 2.4.1.25), encoded by HMPREF0988_RS11860. MetaNetX MNXR94164.
- Maltose + maltopentaose => D-glucose + Maltohexaose in the cytoplasm. Amylomaltase (maltopentaose) (EC 2.4.1.25), encoded by HMPREF0988_RS11860. MetaNetX MNXR94165.
- Maltose + Maltohexaose => D-glucose + maltoheptaose in the cytoplasm. Amylomaltase (maltohexaose) (EC 2.4.1.25), encoded by HMPREF0988_RS11860. MetaNetX MNXR94166.
- cellobiose + Water => 2 D-glucose in the cytoplasm. 1,4-beta-D-Glucan glucohydrolase (EC 3.2.1.21), encoded by HMPREF0988_RS05920 or HMPREF0988_RS10470 or HMPREF0988_RS01785 or HMPREF0988_RS13275 or HMPREF0988_RS05880 or HMPREF0988_RS13385 or HMPREF0988_RS14660 or HMPREF0988_RS05925 or HMPREF0988_RS03820 or HMPREF0988_RS10635 or HMPREF0988_RS08970 or HMPREF0988_RS13390. MetaNetX MNXR6106.
- ADP alpha-D-glucoside(2-) => ADP + Glycogen + proton in the cytoplasm. glycogen synthase (ADPGlc) (EC 2.4.1.21), encoded by HMPREF0988_RS00200. MetaNetX MNXR80378.
- Glycogen + hydrogenphosphate => D-Glucose 1-phosphate in the cytoplasm. glycogen phosphorylase, encoded by HMPREF0988_RS05260 or HMPREF0988_RS11865. MetaNetX MNXR93939.
- Water + Maltose => 2 D-glucose in the cytoplasm. Alpha-Glucosidase (EC 3.2.1.20), encoded by HMPREF0988_RS10795 or HMPREF0988_RS10775. KEGG R00028; MetaNetX MNXR101350.
- Acetyl-CoA + Maltose <=> Acetyl-maltose + Coenzyme A in the cytoplasm. maltose O-acetyltransferase (EC 2.3.1.79), encoded by HMPREF0988_RS11545. MetaNetX MNXR3392.

Genes: HMPREF0988_RS11860, HMPREF0988_RS05920, HMPREF0988_RS10470, HMPREF0988_RS01785, HMPREF0988_RS13275, HMPREF0988_RS05880, HMPREF0988_RS13385, HMPREF0988_RS14660, HMPREF0988_RS05925, HMPREF0988_RS03820, HMPREF0988_RS10635, HMPREF0988_RS08970, HMPREF0988_RS13390, HMPREF0988_RS05260, HMPREF0988_RS11865, HMPREF0988_RS00200, HMPREF0988_RS10795, HMPREF0988_RS10775, HMPREF0988_RS11545